One subsystem of bin1_SPAdes_re-assembly_contigs.fa_assembly.RAST.mdl (vicru93/Community-scale-metabolic-modelling-in-AD), a genome-scale metabolic model of an organism or community that the file does not name: 12 reactions and 16 genes.
The model file names no subsystems; reactions are grouped by the subsystem or pathway that their identifiers have in BiGG, VMH, KEGG or MetaCyc, so a group may be only a fragment of its pathway.

1. 4-Guanidinobutanamide amidohydrolase, EC 3.5.1.4
   H2O + 4-Guanidinobutanamide → NH3 + 4-Guanidinobutanoate  (cytosol)
   Genes: bin1_SPAdes_re-assembly_contigs.fa_assembly.RAST.CDS.1387_mRNA and bin1_SPAdes_re-assembly_contigs.fa_assembly.RAST.CDS.1387
   Rhea 34376, 34378; KEGG R03180; MetaNetX MNXR95812

2. rxn05129
   Phosphocreatine → Phosphate + Creatinine  (cytosol)
   KEGG R07420; MetaNetX MNXR111061

3. 2,3-diketo-5-methylthio-1-phosphopentane degradation reaction
   3 H2O + 2 NAD + 2,3-diketo5-methylthio-1-phosphopentane → 4-methylthio 2-oxobutyrate + 2 NADH + Phosphate + Formate + 4 H+  (cytosol)
   MetaNetX MNXR138248

4. Acetyl-CoA:L-glutamate N-acetyltransferase, EC 2.3.1.1
   Acetyl-CoA + L-Glutamate → CoA + H+ + N-Acetyl-L-glutamate  (cytosol)
   Genes: bin1_SPAdes_re-assembly_contigs.fa_assembly.RAST.CDS.857 and bin1_SPAdes_re-assembly_contigs.fa_assembly.RAST.CDS.857_mRNA
   Rhea 24295; KEGG R00259; MetaNetX MNXR95259

5. L-ornithine carboxy-lyase (putrescine-forming), EC 4.1.1.17
   Ornithine + H+ → CO2 + Putrescine  (cytosol)
   Genes: bin1_SPAdes_re-assembly_contigs.fa_assembly.RAST.CDS.1683_mRNA and bin1_SPAdes_re-assembly_contigs.fa_assembly.RAST.CDS.1683
   Rhea 22965, 22967; KEGG R00670; MetaNetX MNXR102209

6. L-Glutamate 5-semialdehyde:NAD+ oxidoreductase, EC 1.2.1.88, 1.5.1.12
   H2O + NAD + L-Glutamate5-semialdehyde → NADH + L-Glutamate + 2 H+  (cytosol)
   Genes: (bin1_SPAdes_re-assembly_contigs.fa_assembly.RAST.CDS.2023 and bin1_SPAdes_re-assembly_contigs.fa_assembly.RAST.CDS.1186 and bin1_SPAdes_re-assembly_contigs.fa_assembly.RAST.CDS.2012 and bin1_SPAdes_re-assembly_contigs.fa_assembly.RAST.CDS.2012_mRNA and bin1_SPAdes_re-assembly_contigs.fa_assembly.RAST.CDS.2023_mRNA and bin1_SPAdes_re-assembly_contigs.fa_assembly.RAST.CDS.1186_mRNA) or (bin1_SPAdes_re-assembly_contigs.fa_assembly.RAST.CDS.2023 and bin1_SPAdes_re-assembly_contigs.fa_assembly.RAST.CDS.1186 and bin1_SPAdes_re-assembly_contigs.fa_assembly.RAST.CDS.2012)
   Rhea 30238, 30236; KEGG R00245; MetaNetX MNXR103352

7. ATP:L-glutamate 5-phosphotransferase, EC 2.7.2.11
   ATP + L-Glutamate → L-Glutamyl 5-phosphate + ADP  (cytosol)
   Rhea 14880, 14878; KEGG R00239; MetaNetX MNXR100277

8. L-glutamate-5-semialdehyde:NADP+ 5-oxidoreductase (phosphorylating), EC 1.2.1.41
   NADPH + H+ + L-Glutamyl 5-phosphate → NADP + Phosphate + L-Glutamate5-semialdehyde  (cytosol)
   Rhea 19543, 19544; KEGG R03313; MetaNetX MNXR99896

9. L-glutamate 5-semialdehyde dehydratase (spontaneous)
   L-Glutamate5-semialdehyde → H2O + H+ + 1-Pyrroline-5-carboxylate  (cytosol)
   Rhea 28237; KEGG R03314; MetaNetX MNXR99897, MNXR139188

10. L-Proline:NAD+ 5-oxidoreductase, EC 1.5.1.2
   NADH + 2 H+ + 1-Pyrroline-5-carboxylate → NAD + L-Proline  (cytosol)
   Rhea 14108; KEGG R01248; MetaNetX MNXR102303, MNXR139029

11. L-Ornithine:2-oxo-acid aminotransferase, EC 2.6.1.13
   L-Glutamate + L-Glutamate5-semialdehyde → 2-Oxoglutarate + Ornithine  (cytosol)
   Rhea 25163; KEGG R00667; MetaNetX MNXR102220

12. Carbamoyl-phosphate:L-ornithine carbamoyltransferase, EC 2.1.3.3
   Ornithine + Carbamoylphosphate → Phosphate + H+ + Citrulline  (cytosol)
   Genes: bin1_SPAdes_re-assembly_contigs.fa_assembly.RAST.CDS.163 and bin1_SPAdes_re-assembly_contigs.fa_assembly.RAST.CDS.163_mRNA and bin1_SPAdes_re-assembly_contigs.fa_assembly.RAST.CDS.683 and bin1_SPAdes_re-assembly_contigs.fa_assembly.RAST.CDS.683_mRNA
   Rhea 19516; KEGG R01398; MetaNetX MNXR141874, MNXR102137

Subsystem: Arginine and proline metabolism